One subsystem of Psychrobacter_sp_S18_bc14_testmultiplegenomes (TheMEMOLab/SalmonMicrobialGenomeAtlas_SMGA), a genome-scale metabolic model of an organism or community that the file does not name: 8 reactions and 11 genes.

1. (5-Glutamyl)-peptide:amino-acid 5-glutamyltransferase
   L-3-Cyanoalanine + L-glutamate + H+ <-> gamma-Glutamyl-beta-cyanoalanine + H2O  (cytosol)
   Genes: Psychrobacter_sp._S18_bc14__testmultiplegenomes.RAST.CDS.733

2. (5-Glutamyl)-peptide:amino-acid 5-glutamyltransferase
   L-3-Cyanoalanine + L-glutamate + 2 H+ -> gamma-Glutamyl-3-aminopropiononitrile + CO2 + H2O  (cytosol)
   Genes: Psychrobacter_sp._S18_bc14__testmultiplegenomes.RAST.CDS.733

3. Alanyl Aminopeptidase (Cys-Gly), EC 3.4.11.1, 3.4.11.2, 3.4.11.23
   L-cysteinylglycine + H2O -> L-cysteine + Glycine  (cytosol)
   Genes: Psychrobacter_sp._S18_bc14__testmultiplegenomes.RAST.CDS.3016 or (Psychrobacter_sp._S18_bc14__testmultiplegenomes.RAST.CDS.385 or Psychrobacter_sp._S18_bc14__testmultiplegenomes.RAST.CDS.386) or Psychrobacter_sp._S18_bc14__testmultiplegenomes.RAST.CDS.2406

4. Gamma-Glutamylcysteine Synthetase, EC 6.3.2.2
   ATP + L-cysteine + L-glutamate -> ADP + gamma-L-Glutamyl-L-cysteine + H+ + phosphate  (cytosol)
   Genes: Psychrobacter_sp._S18_bc14__testmultiplegenomes.RAST.CDS.2392

5. Glutathione Synthetase, EC 6.3.2.3
   ATP + gamma-L-Glutamyl-L-cysteine + Glycine -> ADP + Reduced glutathione + H+ + phosphate  (cytosol)
   Genes: Psychrobacter_sp._S18_bc14__testmultiplegenomes.RAST.CDS.1706 or Psychrobacter_sp._S18_bc14__testmultiplegenomes.RAST.CDS.1704 or Psychrobacter_sp._S18_bc14__testmultiplegenomes.RAST.CDS.1705

6. Glutathione Peroxidase
   2 Reduced glutathione + Hydrogen peroxide -> Oxidized glutathione + 2 H2O  (cytosol)
   Genes: Psychrobacter_sp._S18_bc14__testmultiplegenomes.RAST.CDS.3517

7. glutathione disulfide reductase
   2 Reduced glutathione + NADP+ <-> Oxidized glutathione + H+ + NADPH  (cytosol)
   Genes: Psychrobacter_sp._S18_bc14__testmultiplegenomes.RAST.CDS.1609

8. Gamma-glutamyltransferase
   L-cysteinylglycine + L-glutamate -> Reduced glutathione + H2O  (cytosol)
   Genes: Psychrobacter_sp._S18_bc14__testmultiplegenomes.RAST.CDS.733

Subsystem: Glutathione metabolism